Biosynthesis of secondary metabolites - Streptomyces liliifuscus (part 4 of 4)
KEGG pathway slf01110
Organism: Streptomyces liliifuscus (Prokaryotes > Bacteria > Actinomycetota > Streptomyces)
The steps and any description are KEGG's general ones. This genome's genes are matched to them by orthology.

Further reactions
- Deacetylcephalosporin C <=> Cephalosporin C. Cephalosporin C + H2O <=> Deacetylcephalosporin C + Acetate (R03062, EC 3.1.1.41). Catalysed by cephalosporin-C deacetylase: JEQ17_43480.
- Cephalosporin C <=> (7R)-7-(5-Carboxy-5-oxopentanoyl)aminocephalosporinate. Cephalosporin C + H2O + Oxygen <=> (7R)-7-(5-Carboxy-5-oxopentanoyl)aminocephalosporinate + Ammonia + Hydrogen peroxide (R07400, EC 1.4.3.3). Catalysed by D-amino-acid oxidase: JEQ17_08815.
- 1-Deoxypentalenate <=> Pentalenate. 1-Deoxypentalenate + Reduced ferredoxin + Oxygen <=> Pentalenate + Oxidized ferredoxin + H2O (R10158, EC 1.14.15.11). Catalysed by pentalenic acid synthase: JEQ17_04200.
- Indole <=> L-Tryptophan. L-Serine + Indole <=> L-Tryptophan + H2O (R00674, EC 4.2.1.20). Catalysed by tryptophan synthase alpha chain: JEQ17_34300, JEQ17_49200; tryptophan synthase beta chain: trpB.
- L-Arginine <=> Urea + L-Ornithine. L-Arginine + H2O <=> L-Ornithine + Urea (R00551, EC 3.5.3.1). Catalysed by arginase: JEQ17_10435.
- Urea <=> Urea-1-carboxylate. ATP + Urea + HCO3- <=> ADP + Orthophosphate + Urea-1-carboxylate (R00774, EC 6.3.4.6). Catalysed by urea/guanidine carboxylase: uca (JEQ17_37360).
- Urea-1-carboxylate <=> CO2. Urea-1-carboxylate + H2O <=> 2 CO2 + 2 Ammonia (R00005, EC 3.5.1.54). Catalysed by allophanate hydrolase: atzF (JEQ17_37355).
- L-Arginine <=> L-Citrulline. L-Arginine + H2O <=> L-Citrulline + Ammonia (R00552, EC 3.5.3.6). Catalysed by arginine deiminase: JEQ17_12895.
- Agmatine <=> N-Carbamoylputrescine. Agmatine + H2O <=> N-Carbamoylputrescine + Ammonia (R01416, EC 3.5.3.12). Catalysed by agmatine deiminase: JEQ17_14850.
- Propanoyl-CoA <=> (S)-Methylmalonyl-CoA. ATP + Propanoyl-CoA + HCO3- <=> ADP + Orthophosphate + (S)-Methylmalonyl-CoA (R01859, EC 6.4.1.3). Catalysed by acetyl-CoA/propionyl-CoA/long-chain acyl-CoA carboxylase, biotin carboxylase, biotin carboxyl carrier protein: JEQ17_17980; propionyl-CoA/long-chain acyl-CoA carboxylase carboxyl transferase subunit: JEQ17_17955; acyl-CoA carboxylase epsilon subunit: JEQ17_17960.
- Prephenate <=> 3-(4-Hydroxyphenyl)pyruvate. Prephenate + NAD+ <=> 3-(4-Hydroxyphenyl)pyruvate + CO2 + NADH + H+ (R01728, EC 1.3.1.12). Catalysed by prephenate dehydrogenase: JEQ17_36250.
- Demethylphosphinothricin <=> N-Acetyldemethylphosphinothricin. Demethylphosphinothricin + Acetyl-CoA <=> N-Acetyldemethylphosphinothricin + CoA (R08871, EC 2.3.1.183). Catalysed by phosphinothricin acetyltransferase: JEQ17_19885.
- N-Acetylphosphinothricin <=> L-Phosphinothricin. Acetyl-CoA + L-Phosphinothricin <=> CoA + N-Acetylphosphinothricin (R08938, EC 2.3.1.183). Catalysed by phosphinothricin acetyltransferase: JEQ17_19885.
- Isocitrate <=> Oxalosuccinate. Isocitrate + NADP+ <=> Oxalosuccinate + NADPH + H+ (R01899, EC 1.1.1.42). Catalysed by isocitrate dehydrogenase: JEQ17_43150.
- Oxalosuccinate <=> 2-Oxoglutarate. Oxalosuccinate <=> 2-Oxoglutarate + CO2 (R00268, EC 1.1.1.42). Catalysed by isocitrate dehydrogenase: JEQ17_43150.
- (S)-Malate <=> Fumarate. (S)-Malate <=> Fumarate + H2O (R01082, EC 4.2.1.2). Catalysed by fumarate hydratase, class I: JEQ17_17290; fumarate hydratase, class II: JEQ17_17295.
- D-Glucose 1-phosphate <=> alpha-D-Glucose 6-phosphate (R00959, EC 5.4.2.2). Catalysed by phosphoglucomutase: JEQ17_41695.
- alpha-D-Glucose 6-phosphate <=> beta-D-Glucose 6-phosphate (R02739, EC 5.3.1.9). Catalysed by glucose-6-phosphate isomerase: pgi (JEQ17_09405), pgi (JEQ17_35065).
- beta-D-Glucose 6-phosphate <=> D-Glucono-1,5-lactone 6-phosphate. beta-D-Glucose 6-phosphate + NADP+ <=> D-Glucono-1,5-lactone 6-phosphate + NADPH + H+ (R02736, EC 1.1.1.363, 1.1.1.49). Catalysed by glucose-6-phosphate 1-dehydrogenase: JEQ17_09395, JEQ17_35125.
- D-Glucono-1,5-lactone 6-phosphate <=> 6-Phospho-D-gluconate. D-Glucono-1,5-lactone 6-phosphate + H2O <=> 6-Phospho-D-gluconate (R02035, EC 3.1.1.31). Catalysed by 6-phosphogluconolactonase: pgl (JEQ17_35115).
- 6-Phospho-D-gluconate <=> D-Ribulose 5-phosphate. 6-Phospho-D-gluconate + NADP+ <=> D-Ribulose 5-phosphate + CO2 + NADPH + H+ (R01528, EC 1.1.1.44). Catalysed by 6-phosphogluconate dehydrogenase: gndA (JEQ17_07745), gnd (JEQ17_09410), gnd (JEQ17_23500).
- 6-Phospho-D-gluconate <=> D-Ribulose 5-phosphate. 6-Phospho-D-gluconate + NAD+ <=> D-Ribulose 5-phosphate + CO2 + NADH + H+ (R10221, EC 1.1.1.343). Catalysed by 6-phosphogluconate dehydrogenase: gndA, gnd.
- beta-D-Glucose 6-phosphate <=> D-Glucono-1,5-lactone 6-phosphate. beta-D-Glucose 6-phosphate + NAD+ <=> D-Glucono-1,5-lactone 6-phosphate + NADH + H+ (R10907, EC 1.1.1.363). Catalysed by glucose-6-phosphate 1-dehydrogenase: JEQ17_09395, JEQ17_35125.
- alpha-D-Glucose 6-phosphate <=> beta-D-Fructose 6-phosphate (R02740, EC 5.3.1.9). Catalysed by glucose-6-phosphate isomerase: pgi.
- alpha-D-Glucose 6-phosphate <=> D-Fructose 6-phosphate (R13199, EC 5.3.1.9). Catalysed by glucose-6-phosphate isomerase: pgi.
- D-Glucose 1-phosphate <=> D-Glucose 6-phosphate (R08639, EC 5.4.2.2). Catalysed by phosphoglucomutase: JEQ17_41695.
- D-Glucose 6-phosphate <=> D-Glucose. ATP + D-Glucose <=> ADP + D-Glucose 6-phosphate (R00299, EC 2.7.1.2). Catalysed by glucokinase: JEQ17_10875, JEQ17_12280, JEQ17_21215, JEQ17_33830, JEQ17_42210.
- D-Glucono-1,5-lactone <=> D-Gluconic acid. D-Glucono-1,5-lactone + H2O <=> D-Gluconic acid (R01519, EC 3.1.1.17). Catalysed by gluconolactonase: JEQ17_04800.
- D-Gluconic acid <=> 6-Phospho-D-gluconate. ATP + D-Gluconic acid <=> ADP + 6-Phospho-D-gluconate (R01737, EC 2.7.1.12). Catalysed by gluconokinase: JEQ17_36825.
- D-Glucose 6-phosphate <=> D-Fructose 6-phosphate (R00771, EC 5.3.1.9). Catalysed by glucose-6-phosphate isomerase: pgi.
- D-Glucose 6-phosphate <=> 1D-myo-Inositol 3-phosphate (R07324, EC 5.5.1.4). Catalysed by myo-inositol-1-phosphate synthase: JEQ17_10005, JEQ17_23390.
- 1D-myo-Inositol 3-phosphate <=> myo-Inositol. 1D-myo-Inositol 3-phosphate + H2O <=> myo-Inositol + Orthophosphate (R01187, EC 3.1.3.25). Catalysed by myo-inositol-1(or 4)-monophosphatase: JEQ17_13210, JEQ17_42320, JEQ17_48990.
- myo-Inositol <=> 2,4,6/3,5-Pentahydroxycyclohexanone. myo-Inositol + NAD+ <=> 2,4,6/3,5-Pentahydroxycyclohexanone + NADH + H+ (R01183, EC 1.1.1.18). Catalysed by myo-inositol 2-dehydrogenase / D-chiro-inositol 1-dehydrogenase: JEQ17_07375, JEQ17_09650, JEQ17_10900, JEQ17_39270, JEQ17_44020.
- Starch <=> D-Glucose 1-phosphate. Starch + Orthophosphate <=> Amylose + D-Glucose 1-phosphate (R02111, EC 2.4.1.1). Catalysed by glycogen phosphorylase: JEQ17_15310; 4-alpha-glucanotransferase: malQ (JEQ17_30425).
- Starch <=> Maltose + Dextrin. Starch <=> Dextrin + Maltose (R02112, EC 3.2.1.1). Catalysed by alpha-amylase: JEQ17_33315; maltose alpha-D-glucosyltransferase / alpha-amylase: treS (JEQ17_15325), treS (JEQ17_45335).
- Maltodextrin <=> Maltose. Maltodextrin + H2O <=> Maltose (R11262, EC 3.2.1.1). Catalysed by alpha-amylase: JEQ17_33315; maltose alpha-D-glucosyltransferase / alpha-amylase: treS.
- O-Succinyl-L-homoserine <=> Succinate + L-Cystathionine. O-Succinyl-L-homoserine + L-Cysteine <=> L-Cystathionine + Succinate (R03260, EC 2.5.1.48). Catalysed by cystathionine gamma-synthase: JEQ17_17680.
- Succinate <=> Succinyl-CoA. ATP + Succinate + CoA <=> ADP + Orthophosphate + Succinyl-CoA (R00405, EC 6.2.1.5). Catalysed by succinyl-CoA synthetase alpha subunit: sucD (JEQ17_09940), sucD (JEQ17_18705); succinyl-CoA synthetase beta subunit: sucC (JEQ17_09945), sucC (JEQ17_18710).
- Succinate <=> Fumarate. Quinone + Succinate <=> Hydroquinone + Fumarate (R02164, EC 1.3.5.1). Catalysed by succinate dehydrogenase flavoprotein subunit: JEQ17_02445, JEQ17_07470, JEQ17_17130, JEQ17_18350; succinate dehydrogenase iron-sulfur subunit: JEQ17_07465, JEQ17_17135, JEQ17_18355; succinate dehydrogenase cytochrome b subunit: JEQ17_07475, sdhC (JEQ17_18340); succinate dehydrogenase membrane anchor subunit: JEQ17_18345.
- L-Threonine <=> Glycine. L-Threonine <=> Glycine + Acetaldehyde (R00751, EC 4.1.2.48). Catalysed by threonine aldolase: JEQ17_02390, ltaE (JEQ17_02720), JEQ17_42140.
- L-Threonine <=> 2-Oxobutanoate. L-Threonine <=> 2-Oxobutanoate + Ammonia (R00996, EC 4.3.1.19). Catalysed by threonine dehydratase: JEQ17_00695, JEQ17_02290, JEQ17_17665.
- dTDP-4-oxo-2-deoxy-alpha-D-pentos-2-ene <=> dTDP-4-oxo-2-deoxy-beta-L-xylose. dTDP-4-oxo-2-deoxy-alpha-D-pentos-2-ene + NADPH + H+ <=> dTDP-4-oxo-2-deoxy-beta-L-xylose + NADP+ (R11474, EC 1.1.1.-). Catalysed by NDP-hexose C3-ketoreductase / dTDP-4-oxo-2-deoxy-alpha-D-pentos-2-ene 2,3-reductase: JEQ17_40475.
- Penicillin <=> 6-Aminopenicillanate. Penicillin + H2O <=> Carboxylate + 6-Aminopenicillanate (R02170, EC 3.5.1.11). Catalysed by penicillin G amidase: JEQ17_08215, JEQ17_19780, JEQ17_22370.
- Penicillin <=> Penicilloic acid. Penicillin + H2O <=> Penicilloic acid (R06363, EC 3.5.2.6). Catalysed by beta-lactamase class A: bla (JEQ17_11230).
- Fe-coproporphyrin III <=> Coproporphyrin III. Fe-coproporphyrin III + 2 H+ <=> Coproporphyrin III + Fe2+ (R11329, EC 4.99.1.9). Catalysed by protoporphyrin/coproporphyrin ferrochelatase: JEQ17_13215.
- Aminofructose 6-phosphate <=> Iminoerythrose 4-phosphate. Aminofructose 6-phosphate + D-Ribose 5-phosphate <=> Iminoerythrose 4-phosphate + Sedoheptulose 7-phosphate (R06590, EC 2.2.1.1). Catalysed by transketolase: JEQ17_08540, JEQ17_08545, JEQ17_09385, JEQ17_10415, JEQ17_35135.
- Cadaverine <=> 5-Aminopentanal. Cadaverine + H2O + Oxygen <=> 5-Aminopentanal + Ammonia + Hydrogen peroxide (R06740, EC 1.4.3.21). Catalysed by primary-amine oxidase: JEQ17_12000.
- AMP <=> ADP. ATP + AMP <=> 2 ADP (R00127, EC 2.7.4.3). Catalysed by adenylate kinase: JEQ17_27990.
- IMP <=> 1-(5'-Phosphoribosyl)-5-formamido-4-imidazolecarboxamide. IMP + H2O <=> 1-(5'-Phosphoribosyl)-5-formamido-4-imidazolecarboxamide (R01127, EC 3.5.4.10). Catalysed by phosphoribosylaminoimidazolecarboxamide formyltransferase / IMP cyclohydrolase: purH (JEQ17_18675).
- IMP <=> Xanthosine 5'-phosphate. IMP + NAD+ + H2O <=> Xanthosine 5'-phosphate + NADH + H+ (R01130, EC 1.1.1.205). Catalysed by IMP dehydrogenase: JEQ17_18965, guaB (JEQ17_18970).
- Xanthosine 5'-phosphate <=> Xanthine. Xanthosine 5'-phosphate + Diphosphate <=> Xanthine + 5-Phospho-alpha-D-ribose 1-diphosphate (R02142, EC 2.4.2.8). Catalysed by hypoxanthine phosphoribosyltransferase: hpt (JEQ17_26025).
- Xanthosine 5'-phosphate <=> Xanthosine. Xanthosine 5'-phosphate + H2O <=> Xanthosine + Orthophosphate (R02719, EC 3.1.3.5). Catalysed by 5'-nucleotidase: JEQ17_21755; 5'-nucleotidase: JEQ17_29340.
- Xanthosine <=> Xanthine. Xanthosine + Orthophosphate <=> Xanthine + alpha-D-Ribose 1-phosphate (R02297, EC 2.4.2.1). Catalysed by purine-nucleoside phosphorylase: JEQ17_18005.
- L-Asparagine <=> L-Aspartate. L-Asparagine + H2O <=> L-Aspartate + Ammonia (R00485, EC 3.5.1.1). Catalysed by L-asparaginase: JEQ17_34695.
- Sulfate <=> Adenylyl sulfate. ATP + Sulfate <=> Diphosphate + Adenylyl sulfate (R00529, EC 2.7.7.4). Catalysed by sulfate adenylyltransferase subunit 1: JEQ17_11880, JEQ17_12880; sulfate adenylyltransferase subunit 2: cysD (JEQ17_11875), cysD (JEQ17_12875).
- L-Asparagine <=> L-Aspartate. ATP + L-Aspartate + L-Glutamine + H2O <=> AMP + Diphosphate + L-Asparagine + L-Glutamate (R00578, EC 6.3.5.4). Catalysed by asparagine synthase (glutamine-hydrolysing): asnB (JEQ17_04710), asnB (JEQ17_08440), JEQ17_43725.
- Ethanol <=> Acetaldehyde. Ethanol + NADP+ <=> Acetaldehyde + NADPH + H+ (R00746, EC 1.1.1.2). Catalysed by alcohol dehydrogenase (NADP+): JEQ17_17865.
- Ethanol <=> Acetaldehyde. Ethanol + NAD+ <=> Acetaldehyde + NADH + H+ (R00754, EC 1.1.1.1). Catalysed by S-(hydroxymethyl)glutathione dehydrogenase / alcohol dehydrogenase: JEQ17_32535, JEQ17_36650; alcohol dehydrogenase, propanol-preferring: JEQ17_05465, JEQ17_30020.
- 5-Phosphoribosylamine <=> 5-Phospho-alpha-D-ribose 1-diphosphate. 5-Phosphoribosylamine + Diphosphate + L-Glutamate <=> L-Glutamine + 5-Phospho-alpha-D-ribose 1-diphosphate + H2O (R01072, EC 2.4.2.14). Catalysed by amidophosphoribosyltransferase: JEQ17_22195.
- L-Leucine <=> 4-Methyl-2-oxopentanoate. L-Leucine + 2-Oxoglutarate <=> 4-Methyl-2-oxopentanoate + L-Glutamate (R01090, EC 2.6.1.42). Catalysed by branched-chain amino acid aminotransferase: JEQ17_14870, JEQ17_37985, JEQ17_47270.
- Butanoyl-CoA <=> Crotonoyl-CoA. Butanoyl-CoA + FAD <=> FADH2 + Crotonoyl-CoA (R01175, EC 1.3.3.6, 1.3.8.7). Catalysed by acyl-CoA oxidase: JEQ17_19940; acyl-CoA dehydrogenase: JEQ17_05425, JEQ17_36750.
- alpha-D-Glucose <=> beta-D-Glucose (R01602, EC 5.1.3.3). Catalysed by aldose 1-epimerase: JEQ17_25135, JEQ17_31920.
- beta-D-Glucose <=> beta-D-Glucose 6-phosphate. ATP + beta-D-Glucose <=> ADP + beta-D-Glucose 6-phosphate (R01600, EC 2.7.1.2). Catalysed by glucokinase: JEQ17_10875, JEQ17_12280, JEQ17_21215, JEQ17_33830, JEQ17_42210.
- beta-D-Glucose <=> beta-D-Glucose 6-phosphate. Polyphosphate + beta-D-Glucose <=> Polyphosphate + beta-D-Glucose 6-phosphate (R02187, EC 2.7.1.63). Catalysed by polyphosphate glucokinase: JEQ17_17240.
- Apo-[acyl-carrier protein] <=> Acyl-carrier protein. CoA + Apo-[acyl-carrier protein] <=> Adenosine 3',5'-bisphosphate + Acyl-carrier protein (R01625, EC 2.7.8.7). Catalysed by holo-[acyl-carrier protein] synthase: JEQ17_28115.
- alpha-D-Glucose <=> alpha-D-Glucose 6-phosphate. ATP + alpha-D-Glucose <=> ADP + alpha-D-Glucose 6-phosphate (R01786, EC 2.7.1.2). Catalysed by glucokinase: JEQ17_10875, JEQ17_12280, JEQ17_21215, JEQ17_33830, JEQ17_42210.
- (S)-3-Hydroxybutanoyl-CoA <=> Acetoacetyl-CoA. (S)-3-Hydroxybutanoyl-CoA + NAD+ <=> Acetoacetyl-CoA + NADH + H+ (R01975, EC 1.1.1.35). Catalysed by 3-hydroxyacyl-CoA dehydrogenase / enoyl-CoA hydratase / 3-hydroxybutyryl-CoA epimerase: JEQ17_08880.
- alpha-D-Glucose <=> alpha-D-Glucose 6-phosphate. Polyphosphate + alpha-D-Glucose <=> Polyphosphate + alpha-D-Glucose 6-phosphate (R02189, EC 2.7.1.63). Catalysed by polyphosphate glucokinase: JEQ17_17240.
- Streptomycin 6-phosphate <=> Streptomycin. ATP + Streptomycin <=> ADP + Streptomycin 6-phosphate (R02225, EC 2.7.1.72). Catalysed by streptomycin 6-kinase: JEQ17_08065.
- N-Acetylornithine <=> N-Acetyl-L-glutamate 5-semialdehyde. N-Acetylornithine + 2-Oxoglutarate <=> N-Acetyl-L-glutamate 5-semialdehyde + L-Glutamate (R02283, EC 2.6.1.11). Catalysed by acetylornithine/N-succinyldiaminopimelate aminotransferase: JEQ17_37750.
- Prunasin <=> Mandelonitrile. Prunasin + H2O <=> Mandelonitrile + D-Glucose (R02558, EC 3.2.1.21). Catalysed by beta-glucosidase: JEQ17_00985, JEQ17_14045, JEQ17_14825, JEQ17_32030, JEQ17_39330, JEQ17_40315; beta-glucosidase: JEQ17_01970, JEQ17_03060, JEQ17_03960, JEQ17_06935, JEQ17_29565, JEQ17_31200.
- Long-chain alcohol <=> Wax ester. Long-chain acyl-CoA + Long-chain alcohol <=> CoA + Wax ester (R13459, EC 2.3.1.75). Catalysed by wax synthase / diacylglycerol O-acyltransferase: JEQ17_07710.
- Prunasin <=> Amygdalin. Prunasin + D-Glucose <=> Amygdalin + H2O (R02985, EC 3.2.1.21). Catalysed by beta-glucosidase: JEQ17_00985, JEQ17_14045, JEQ17_14825, JEQ17_32030, JEQ17_39330, JEQ17_40315; beta-glucosidase: JEQ17_01970, JEQ17_03060, JEQ17_03960, JEQ17_06935, JEQ17_29565, JEQ17_31200.
- (S)-3-Hydroxybutanoyl-CoA <=> Crotonoyl-CoA. (S)-3-Hydroxybutanoyl-CoA <=> Crotonoyl-CoA + H2O (R03026, EC 4.2.1.17). Catalysed by enoyl-CoA hydratase: JEQ17_15230; 3-hydroxyacyl-CoA dehydrogenase / enoyl-CoA hydratase / 3-hydroxybutyryl-CoA epimerase: JEQ17_08880.
- (S)-2-Methylbutanoyl-CoA <=> 2-Methylbut-2-enoyl-CoA. (S)-2-Methylbutanoyl-CoA + Acceptor <=> 2-Methylbut-2-enoyl-CoA + Reduced acceptor (R03172, EC 1.3.8.5, 1.3.8.7). Catalysed by acyl-CoA dehydrogenase: JEQ17_05425, JEQ17_36750; short-chain 2-methylacyl-CoA dehydrogenase: JEQ17_29730.
- Links (S)-2-Methylbutanoyl-CoA and CoA. (S)-2-Methylbutanoyl-CoA + Enzyme N6-(dihydrolipoyl)lysine <=> CoA + [Dihydrolipoyllysine-residue (2-methylpropanoyl)transferase] S-(2-methylbutanoyl)dihydrolipoyllysine (R03174, EC 2.3.1.168). Catalysed by 2-oxoisovalerate dehydrogenase E2 component (dihydrolipoyl transacylase): JEQ17_23745, JEQ17_23820.
- (S,S)-Butane-2,3-diol <=> (S)-Acetoin. (S,S)-Butane-2,3-diol + NAD+ <=> (S)-Acetoin + NADH + H+ (R03707, EC 1.1.1.76). Catalysed by meso-butanediol dehydrogenase / (S,S)-butanediol dehydrogenase / diacetyl reductase: JEQ17_02950.
- 5-Phosphoribosylamine <=> 5'-Phosphoribosylglycinamide. ATP + 5-Phosphoribosylamine + Glycine <=> ADP + Orthophosphate + 5'-Phosphoribosylglycinamide (R04144, EC 6.3.4.13). Catalysed by phosphoribosylamine---glycine ligase: purD (JEQ17_22290).
- 5'-Phosphoribosylglycinamide <=> 5'-Phosphoribosyl-N-formylglycinamide. 10-Formyltetrahydrofolate + 5'-Phosphoribosylglycinamide <=> Tetrahydrofolate + 5'-Phosphoribosyl-N-formylglycinamide (R04325, EC 2.1.2.2). Catalysed by phosphoribosylglycinamide formyltransferase 1: JEQ17_18680.
- 5'-Phosphoribosyl-N-formylglycinamide <=> 2-(Formamido)-N1-(5'-phosphoribosyl)acetamidine. ATP + 5'-Phosphoribosyl-N-formylglycinamide + L-Glutamine + H2O <=> ADP + Orthophosphate + 2-(Formamido)-N1-(5'-phosphoribosyl)acetamidine + L-Glutamate (R04463, EC 6.3.5.3). Catalysed by phosphoribosylformylglycinamidine synthase subunit PurS: purS (JEQ17_22230); phosphoribosylformylglycinamidine synthase subunit PurQ / glutaminase: purQ; phosphoribosylformylglycinamidine synthase subunit PurL: purL (JEQ17_22220).
- 2-(Formamido)-N1-(5'-phosphoribosyl)acetamidine <=> Aminoimidazole ribotide. ATP + 2-(Formamido)-N1-(5'-phosphoribosyl)acetamidine <=> ADP + Orthophosphate + Aminoimidazole ribotide (R04208, EC 6.3.3.1). Catalysed by phosphoribosylformylglycinamidine cyclo-ligase: JEQ17_22190.
- Aminoimidazole ribotide <=> 5-Carboxyamino-1-(5-phospho-D-ribosyl)imidazole. ATP + Aminoimidazole ribotide + HCO3- <=> ADP + Orthophosphate + 5-Carboxyamino-1-(5-phospho-D-ribosyl)imidazole (R07404, EC 6.3.4.18). Catalysed by 5-(carboxyamino)imidazole ribonucleotide synthase: JEQ17_19045.
- 5-Carboxyamino-1-(5-phospho-D-ribosyl)imidazole <=> 1-(5-Phospho-D-ribosyl)-5-amino-4-imidazolecarboxylate (R07405, EC 5.4.99.18). Catalysed by 5-(carboxyamino)imidazole ribonucleotide mutase: purE (JEQ17_19040).
- 1-(5-Phospho-D-ribosyl)-5-amino-4-imidazolecarboxylate <=> 1-(5'-Phosphoribosyl)-5-amino-4-(N-succinocarboxamide)-imidazole. ATP + 1-(5-Phospho-D-ribosyl)-5-amino-4-imidazolecarboxylate + L-Aspartate <=> ADP + Orthophosphate + 1-(5'-Phosphoribosyl)-5-amino-4-(N-succinocarboxamide)-imidazole (R04591, EC 6.3.2.6). Catalysed by phosphoribosylaminoimidazole-succinocarboxamide synthase: JEQ17_22275.
- 1-(5'-Phosphoribosyl)-5-amino-4-(N-succinocarboxamide)-imidazole <=> 1-(5'-Phosphoribosyl)-5-amino-4-imidazolecarboxamide. 1-(5'-Phosphoribosyl)-5-amino-4-(N-succinocarboxamide)-imidazole <=> Fumarate + 1-(5'-Phosphoribosyl)-5-amino-4-imidazolecarboxamide (R04559, EC 4.3.2.2). Catalysed by adenylosuccinate lyase: JEQ17_39560.
- 1-(5'-Phosphoribosyl)-5-amino-4-imidazolecarboxamide <=> 1-(5'-Phosphoribosyl)-5-formamido-4-imidazolecarboxamide. 10-Formyltetrahydrofolate + 1-(5'-Phosphoribosyl)-5-amino-4-imidazolecarboxamide <=> Tetrahydrofolate + 1-(5'-Phosphoribosyl)-5-formamido-4-imidazolecarboxamide (R04560, EC 2.1.2.3). Catalysed by phosphoribosylaminoimidazolecarboxamide formyltransferase / IMP cyclohydrolase: purH.
- (2S,3S)-3-Hydroxy-2-methylbutanoyl-CoA <=> 2-Methylacetoacetyl-CoA. (2S,3S)-3-Hydroxy-2-methylbutanoyl-CoA + NAD+ <=> 2-Methylacetoacetyl-CoA + NADH + H+ (R04203, EC 1.1.1.35). Catalysed by 3-hydroxyacyl-CoA dehydrogenase / enoyl-CoA hydratase / 3-hydroxybutyryl-CoA epimerase: JEQ17_08880.
- (2S,3S)-3-Hydroxy-2-methylbutanoyl-CoA <=> 2-Methylbut-2-enoyl-CoA. (2S,3S)-3-Hydroxy-2-methylbutanoyl-CoA <=> 2-Methylbut-2-enoyl-CoA + H2O (R04204, EC 4.2.1.17). Catalysed by enoyl-CoA hydratase: JEQ17_15230; 3-hydroxyacyl-CoA dehydrogenase / enoyl-CoA hydratase / 3-hydroxybutyryl-CoA epimerase: JEQ17_08880.
- 2-Octaprenyl-6-methoxy-1,4-benzoquinone <=> 2-Octaprenyl-3-methyl-6-methoxy-1,4-benzoquinone. 2-Octaprenyl-6-methoxy-1,4-benzoquinone + S-Adenosyl-L-methionine <=> 2-Octaprenyl-3-methyl-6-methoxy-1,4-benzoquinone + S-Adenosyl-L-homocysteine (R04990). Catalysed by demethylmenaquinone methyltransferase / 2-methoxy-6-polyprenyl-1,4-benzoquinol methylase: JEQ17_00410, JEQ17_27195.
- 2-Octaprenyl-3-methyl-5-hydroxy-6-methoxy-1,4-benzoquinone <=> Ubiquinone-8. 2-Octaprenyl-3-methyl-5-hydroxy-6-methoxy-1,4-benzoquinone + S-Adenosyl-L-methionine <=> Ubiquinone-8 + S-Adenosyl-L-homocysteine (R05614, EC 2.1.1.64). Catalysed by 2-polyprenyl-6-hydroxyphenyl methylase / 3-demethylubiquinone-9 3-methyltransferase: JEQ17_01245.
- Diplopterol <=> Squalene. Squalene + H2O <=> Diplopterol (R07323, EC 4.2.1.129). Catalysed by squalene-hopene/tetraprenyl-beta-curcumene cyclase: shc (JEQ17_08695).
- Butanoyl-CoA <=> Crotonoyl-CoA. Butanoyl-CoA + NADP+ <=> Crotonoyl-CoA + NADPH + H+ (R09738, EC 1.3.1.86). Catalysed by crotonyl-CoA reductase: ccrA (JEQ17_06780), ccrA (JEQ17_10570).
- dTDP-6-deoxy-beta-L-talose <=> dTDP-L-rhamnose (R10279, EC 5.1.3.25). Catalysed by dTDP-L-rhamnose 4-epimerase: JEQ17_46315.
- meso-2,3-Butanediol <=> (R)-Acetoin. meso-2,3-Butanediol + NAD+ <=> (R)-Acetoin + NADH + H+ (R10505, EC 1.1.1.-). Catalysed by meso-butanediol dehydrogenase / (S,S)-butanediol dehydrogenase / diacetyl reductase: JEQ17_02950.
- Very-long-chain acyl-CoA <=> Very-long-chain alpha-carboxyacyl-CoA. ATP + Very-long-chain acyl-CoA + HCO3- <=> ADP + Orthophosphate + Very-long-chain alpha-carboxyacyl-CoA (R13256, EC 6.4.1.-). Catalysed by acetyl-CoA/propionyl-CoA/long-chain acyl-CoA carboxylase, biotin carboxylase, biotin carboxyl carrier protein: JEQ17_17980; propionyl-CoA/long-chain acyl-CoA carboxylase carboxyl transferase subunit: JEQ17_17955; acyl-CoA carboxylase epsilon subunit: JEQ17_17960.
- dTDP-4-amino-2,4-dideoxy-beta-L-xylose <=> dTDP-4-methylamino-2,4-dideoxy-beta-L-xylose. S-Adenosyl-L-methionine + dTDP-4-amino-2,4-dideoxy-beta-L-xylose <=> S-Adenosyl-L-homocysteine + dTDP-4-methylamino-2,4-dideoxy-beta-L-xylose (R11476, EC 2.1.1.-). Catalysed by dTDP-4-amino-2,4-dideoxy-beta-L-xylose N-methyltransferase: JEQ17_40460.
- Bilirubin <=> Biliverdin. Bilirubin + Oxidised coenzyme F420-(gamma-Glu)n <=> Biliverdin + Reduced coenzyme F420-(gamma-Glu)n (R12481, EC 1.3.98.-). Catalysed by F420H(2)-dependent biliverdin reductase: JEQ17_25090.
- Links Very-long-chain acyl-[acyl-carrier protein] and Very-long-chain trans-2-enoyl-[acyl-carrier protein]. Very-long-chain acyl-[acyl-carrier protein] + NAD+ <=> Very-long-chain trans-2-enoyl-[acyl-carrier protein] + NADH + H+ (R13265, EC 1.3.1.118). Catalysed by meromycolic acid enoyl-[acyl-carrier protein] reductase: fabI.
- UDP-glucose <=> D-Glucose 1-phosphate. UTP + D-Glucose 1-phosphate <=> Diphosphate + UDP-glucose (R00289, EC 2.7.7.9). Catalysed by UTP--glucose-1-phosphate uridylyltransferase: galU (JEQ17_19770).
- D-Fructose <=> D-Fructose 6-phosphate. ATP + D-Fructose <=> ADP + D-Fructose 6-phosphate (R00760, EC 2.7.1.4). Catalysed by fructokinase: JEQ17_34975.
- Sucrose <=> D-Fructose. Sucrose + H2O <=> D-Fructose + D-Glucose (R00801, EC 3.2.1.20, 3.2.1.26). Catalysed by alpha-glucosidase: JEQ17_33310, JEQ17_35095, JEQ17_38915, JEQ17_44115; beta-fructofuranosidase: JEQ17_01725, JEQ17_02340.
- UDP-glucose <=> alpha,alpha'-Trehalose 6-phosphate. UDP-glucose + alpha-D-Glucose 6-phosphate <=> UDP + alpha,alpha'-Trehalose 6-phosphate (R02737, EC 2.4.1.15). Catalysed by trehalose 6-phosphate synthase: JEQ17_21195.
- alpha,alpha'-Trehalose 6-phosphate <=> alpha,alpha-Trehalose. alpha,alpha'-Trehalose 6-phosphate + H2O <=> alpha,alpha-Trehalose + Orthophosphate (R02778, EC 3.1.3.12). Catalysed by trehalose 6-phosphate phosphatase: otsB (JEQ17_21200).
- (S)-3-Methyl-2-oxopentanoic acid + Enzyme N6-(lipoyl)lysine <=> [Dihydrolipoyllysine-residue (2-methylpropanoyl)transferase] S-(2-methylbutanoyl)dihydrolipoyllysine + CO2 (R04225, EC 1.2.4.4). Catalysed by 2-oxoisovalerate dehydrogenase E1 component subunit alpha: pdhA (JEQ17_23735), pdhA (JEQ17_23810); 2-oxoisovalerate dehydrogenase E1 component subunit beta: JEQ17_23740, JEQ17_23815.
- Prephytoene diphosphate <=> all-trans-Phytoene + Diphosphate (R07270, EC 2.5.1.32). Catalysed by 15-cis-phytoene synthase: JEQ17_07120, hpnD.
- Enzyme N6-(dihydrolipoyl)lysine + NAD+ <=> Enzyme N6-(lipoyl)lysine + NADH + H+ (R07618, EC 1.8.1.4). Catalysed by dihydrolipoyl dehydrogenase: lpdA.
- Long-chain acyl-[acyl-carrier protein] + NAD+ <=> Long-chain trans-2-enoyl-[acyl-carrier protein] + NADH + H+ (R13261, EC 1.3.1.118). Catalysed by meromycolic acid enoyl-[acyl-carrier protein] reductase: fabI.

Other genes on the map
- JEQ17_31440: pyruvate, phosphate dikinase [K01006; EC 2.7.9.1]
- JEQ17_08280: lysine N(6)-hydroxylase/L-ornithine N(5)-oxygenase family protein [K10531; EC 1.14.13.195, 1.14.13.196]
- JEQ17_08310: lysine N(6)-hydroxylase/L-ornithine N(5)-oxygenase family protein [K10531; EC 1.14.13.195, 1.14.13.196]
- JEQ17_26835: acyl-coenzyme A--6-aminopenicillanic-acid-acyltransferase form [K19200]

Modules complete in this genome
- Valine/isoleucine biosynthesis, pyruvate => valine / 2-oxobutanoate => isoleucine (M00019)
- C10-C20 isoprenoid biosynthesis, bacteria (M00364)
- C10-C20 isoprenoid biosynthesis, archaea (M00365)
- Histidine biosynthesis, PRPP => histidine (M00026)
- Glyoxylate cycle (M00012)
- Pantothenate biosynthesis, valine/L-aspartate => pantothenate (M00119)
- Threonine biosynthesis, aspartate => homoserine => threonine (M00018)
- C5 isoprenoid biosynthesis, non-mevalonate pathway (M00096)
- Type II polyketide backbone biosynthesis, acyl-CoA + malonyl-CoA => polyketide (M00778)
- Leucine biosynthesis, 2-oxoisovalerate => 2-oxoisocaproate (M00432)
- Siroheme biosynthesis, glutamyl-tRNA => siroheme (M00846)
- Undecylprodigiosin biosynthesis, L-proline => undecylprodigiosin (M00838)
- dTDP-L-Rha biosynthesis, Glc-1P => dTDP-L-Rha (M00793)
- Ornithine-ammonia cycle (M00978)
